Fatty acid degradation - Staphylococcus aureus subsp. aureus N315 (MRSA/VSSA)
KEGG pathway sau00071
Organism: Staphylococcus aureus subsp. aureus N315 (MRSA/VSSA) (Prokaryotes > Bacteria > Bacilli > Staphylococcus)
The steps and any description are KEGG's general ones. This genome's genes are matched to them by orthology.
Class: Metabolism > Lipid metabolism

Reactions
(S)-3-Hydroxyhexadecanoyl-CoA <=> 3-Oxopalmitoyl-CoA. (S)-3-Hydroxyhexadecanoyl-CoA + NAD+ <=> 3-Oxopalmitoyl-CoA + NADH + H+ (R04737, EC 1.1.1.35). Catalysed by 3-hydroxyacyl-CoA dehydrogenase: ORFID:SA0224 (SA0224).
3-Oxopalmitoyl-CoA <=> Tetradecanoyl-CoA + Acetyl-CoA. Tetradecanoyl-CoA + Acetyl-CoA <=> CoA + 3-Oxopalmitoyl-CoA (R03991, EC 2.3.1.16). Catalysed by acetyl-CoA acyltransferase: ORFID:SA0223 (SA0223).
(S)-3-Hydroxytetradecanoyl-CoA <=> 3-Oxotetradecanoyl-CoA. (S)-3-Hydroxytetradecanoyl-CoA + NAD+ <=> 3-Oxotetradecanoyl-CoA + NADH (R04739, EC 1.1.1.35). Catalysed by 3-hydroxyacyl-CoA dehydrogenase: ORFID:SA0224.
3-Oxotetradecanoyl-CoA <=> Lauroyl-CoA + Acetyl-CoA. Lauroyl-CoA + Acetyl-CoA <=> CoA + 3-Oxotetradecanoyl-CoA (R03858, EC 2.3.1.16). Catalysed by acetyl-CoA acyltransferase: ORFID:SA0223.
(S)-3-Hydroxydodecanoyl-CoA <=> 3-Oxododecanoyl-CoA. (S)-3-Hydroxydodecanoyl-CoA + NAD+ <=> 3-Oxododecanoyl-CoA + NADH + H+ (R04741, EC 1.1.1.35). Catalysed by 3-hydroxyacyl-CoA dehydrogenase: ORFID:SA0224.
3-Oxododecanoyl-CoA <=> Decanoyl-CoA + Acetyl-CoA. Decanoyl-CoA + Acetyl-CoA <=> CoA + 3-Oxododecanoyl-CoA (R04742, EC 2.3.1.16). Catalysed by acetyl-CoA acyltransferase: ORFID:SA0223.
(S)-Hydroxydecanoyl-CoA <=> 3-Oxodecanoyl-CoA. (S)-Hydroxydecanoyl-CoA + NAD+ <=> 3-Oxodecanoyl-CoA + NADH + H+ (R04743, EC 1.1.1.35). Catalysed by 3-hydroxyacyl-CoA dehydrogenase: ORFID:SA0224.
3-Oxodecanoyl-CoA <=> Octanoyl-CoA + Acetyl-CoA. Octanoyl-CoA + Acetyl-CoA <=> CoA + 3-Oxodecanoyl-CoA (R03778, EC 2.3.1.16). Catalysed by acetyl-CoA acyltransferase: ORFID:SA0223.
(S)-3-Hydroxyoctanoyl-CoA <=> 3-Oxooctanoyl-CoA. (S)-3-Hydroxyoctanoyl-CoA + NAD+ <=> 3-Oxooctanoyl-CoA + NADH + H+ (R04745, EC 1.1.1.35). Catalysed by 3-hydroxyacyl-CoA dehydrogenase: ORFID:SA0224.
3-Oxooctanoyl-CoA <=> Hexanoyl-CoA + Acetyl-CoA. Hexanoyl-CoA + Acetyl-CoA <=> CoA + 3-Oxooctanoyl-CoA (R04747, EC 2.3.1.16). Catalysed by acetyl-CoA acyltransferase: ORFID:SA0223.
(S)-Hydroxyhexanoyl-CoA <=> 3-Oxohexanoyl-CoA. (S)-Hydroxyhexanoyl-CoA + NAD+ <=> 3-Oxohexanoyl-CoA + NADH + H+ (R04748, EC 1.1.1.35). Catalysed by 3-hydroxyacyl-CoA dehydrogenase: ORFID:SA0224.
3-Oxohexanoyl-CoA <=> Butanoyl-CoA + Acetyl-CoA. Acetyl-CoA + Butanoyl-CoA <=> CoA + 3-Oxohexanoyl-CoA (R01177, EC 2.3.1.16, 2.3.1.9). Catalysed by acetyl-CoA C-acetyltransferase: ORFID:SA0342 (SA0342), vraB (SA0534); acetyl-CoA acyltransferase: ORFID:SA0223.
(S)-3-Hydroxybutanoyl-CoA <=> Acetoacetyl-CoA. (S)-3-Hydroxybutanoyl-CoA + NAD+ <=> Acetoacetyl-CoA + NADH + H+ (R01975, EC 1.1.1.35). Catalysed by 3-hydroxyacyl-CoA dehydrogenase: ORFID:SA0224.
Acetoacetyl-CoA <=> Acetyl-CoA. 2 Acetyl-CoA <=> CoA + Acetoacetyl-CoA (R00238, EC 2.3.1.16, 2.3.1.9). Catalysed by acetyl-CoA C-acetyltransferase: ORFID:SA0342, vraB; acetyl-CoA acyltransferase: ORFID:SA0223.
Hexadecanoic acid <=> Palmitoyl-CoA. ATP + Hexadecanoic acid + CoA <=> AMP + Palmitoyl-CoA + Diphosphate (R01280, EC 6.2.1.3). Catalysed by long-chain-fatty-acid---CoA ligase: ORFID:SA0226 (SA0226).
Glutaryl-CoA => Crotonoyl-CoA. Glutaryl-CoA + FAD <=> FADH2 + Crotonoyl-CoA + CO2 (R02487, EC 1.3.8.6). Catalysed by glutaryl-CoA dehydrogenase: ORFID:SA0225 (SA0225).
Primary alcohol <=> Aldehyde. Primary alcohol + NAD+ <=> Aldehyde + NADH + H+ (R00623, EC 1.1.1.1). Catalysed by acetaldehyde dehydrogenase / alcohol dehydrogenase: adhE (SA0143); alcohol dehydrogenase, propanol-preferring: adh1 (SA0562).
Aldehyde <=> Fatty acid. Aldehyde + NAD+ + H2O <=> Fatty acid + NADH + H+ (R00631, EC 1.2.1.3). Catalysed by aldehyde dehydrogenase (NAD+): aldA (SA0162), ORFID:SA1924 (SA1924).

Modules complete in this genome
beta-Oxidation, acyl-CoA synthesis (M00086)
